AGORA2 Streptococcus agalactiae MRI Z1 211: Glutamate metabolism
Organism: Streptococcus agalactiae MRI Z1 211
6 reactions and 6 genes.

- D-Glutamate <=> L-glutamate in the cytosol. glutamate racemase (EC 5.1.1.3), encoded by 1154874.3.1759.peg.
- 2-Oxoglutarate + L-alanine <=> L-glutamate + Pyruvate in the cytosol. L-Alanine Transaminase (EC 2.6.1.2), encoded by 1154874.3.1687.peg.
- ATP + L-glutamate + proton <=> ADP + L-Glutamyl 1-phosphate in the cytosol. ATP:L-glutamate 1-phosphotransferase, encoded by QOR44_RS08600 [WP_001096753.1] or SAG0159_RS113580.
- ATP + L-glutamate + Ammonium => ADP + L-glutamine + proton + hydrogenphosphate in the cytosol. Glutamine Synthetase (EC 6.3.1.2), encoded by 1154874.3.1587_18.peg.
- L-glutamate + Water + Nicotinamide adenine dinucleotide phosphate <=> 2-Oxoglutarate + proton + Nicotinamide adenine dinucleotide phosphate - reduced + Ammonium in the cytosol. glutamate dehydrogenase (NADP) (EC 1.4.1.4), encoded by 1154874.3.2006_8.peg.
- 1-Pyrroline-5-carboxylate + 2 Water + Nicotinamide adenine dinucleotide => L-glutamate + proton + Nicotinamide adenine dinucleotide - reduced in the cytosol. 1-pyrroline-5-carboxylate dehydrogenase (EC 1.5.1.12), no gene assigned.

Genes: 1154874.3.1687.peg, QOR44_RS08600, SAG0159_RS113580, 1154874.3.1587_18.peg, 1154874.3.2006_8.peg, 1154874.3.1759.peg